Pyrimidine catabolism in Bacteroides sp 1 1 14
Subsystem of AGORA2 Bacteroides sp 1 1 14, a genome-scale metabolic model of Bacteroides sp 1 1 14, version 2.01. It holds 11 reactions and 11 genes.

reaction | equation | compartment | EC | gene rule | PMID
DCMPDAi: dCMP deaminase irreversible | dCMP + Water + proton → dUMP + Ammonium | cytosol | - | 469585.3.peg.105 | -
NTD1: 5-Nucleotidase (dUMP) | dUMP + Water → Deoxyuridine + hydrogenphosphate | cytosol | 3.1.3.5, 3.1.3.89 | 469585.3.peg.1781 or 469585.3.peg.4513 or (469585.3.peg.4777 and 469585.3.peg.4778) | -
DHORDnad: NAD dependent dihydoorotic acid dehydrogenase | (S)-dihydroorotate + Nicotinamide adenine dinucleotide → proton + Nicotinamide adenine dinucleotide - reduced + Orotate | cytosol | - | 469585.3.2112_10.peg or 469585.3.2113_11.peg or 469585.3.2114_11.peg | -
DUTPDP: DUTP Diphosphatase | dUTP + Water → dUMP + proton + Diphosphate | cytosol | 3.6.1.-, 3.6.1.23, 3.6.1.9 | 469585.3.peg.4867 | -
NTD2: 5-Nucleotidase (UMP) | Water + UMP → hydrogenphosphate + Uridine | cytosol | 3.1.3.5 | 469585.3.peg.4513 or (469585.3.peg.4777 and 469585.3.peg.4778) | -
PYNP2r: Pyrimidine-Nucleoside Phosphorylase (Uracil) | hydrogenphosphate + Uridine ⇌ alpha-D-Ribose 1-phosphate + uracil | cytosol | 2.4.2.2, 2.4.2.3 | 469585.3.peg.1567 | -
NTD3: 5-Nucleotidase (dCMP) | dCMP + Water → Deoxycytidine + hydrogenphosphate | cytosol | 3.1.3.5, 3.1.3.89 | 469585.3.peg.4513 or (469585.3.peg.4777 and 469585.3.peg.4778) | -
DCYTD: Deoxycytidine Deaminase | Deoxycytidine + Water + proton → Deoxyuridine + Ammonium | cytosol | 3.5.4.5 | 469585.3.peg.3337 | -
NTD4: 5-Nucleotidase (CMP) | CMP + Water → Cytidine + hydrogenphosphate | cytosol | 3.1.3.5, 3.1.3.91 | 469585.3.peg.4513 or (469585.3.peg.4777 and 469585.3.peg.4778) | -
CYTD: Cytidine Deaminase | Cytidine + Water + proton → Ammonium + Uridine | cytosol | 3.5.4.5 | 469585.3.peg.3337 | -
NTD5: 5-Nucleotidase (dTMP) | dTMP + Water → hydrogenphosphate + Thymidine | cytosol | 3.1.3.35, 3.1.3.5, 3.1.3.89 | 469585.3.peg.4513 or (469585.3.peg.4777 and 469585.3.peg.4778) | -